Path2Models BMID000000142013: Sulfur metabolism
Organism: Campylobacter jejuni subsp. jejuni serotype O:23/36 (strain 81-176)
8 reactions and 6 genes.
The model assigns no subsystems; reactions are grouped by the KEGG pathway of their KEGG reaction, so a group may be only a fragment of its pathway. Arrows are two-way because the pipeline did not curate directions.

1. ATP:adenylylsulfate 3'-phosphotransferase (MNXR513_i), EC 2.7.1.25
   H(+) + 3'-phosphoadenosine-5'-phosphosulfate + ADP ⇌ adenosine 5'-phosphosulfate + ATP  (intracellular)
   Genes: CJJ81176_1414 or CJJ81176_1674

2. ATP:sulfate adenylyltransferase (MNXR4764_i), EC 2.7.7.4
   H(+) + ATP + sulfate ⇌ diphosphate(3-) + adenosine 5'-phosphosulfate  (intracellular)
   Genes: CJJ81176_1596

3. 3'-Phospho-5'-adenylyl sulfate 3'-phosphohydrolase (MNXR966_i), EC 3.1.3.7
   H2O + 3'-phosphoadenosine-5'-phosphosulfate ⇌ adenosine 5'-phosphosulfate + phosphate  (intracellular)
   Genes: CJJ81176_1674 or CJJ81176_1414

4. ADP:sulfate adenylyltransferase (MNXR4859_i), EC 2.7.7.5
   H(+) + sulfate + ADP ⇌ adenosine 5'-phosphosulfate + phosphate  (intracellular)
   Genes: CJJ81176_1596

5. Adenylylsulfate sulfohydrolase (MNXR5457_i), EC 3.6.2.1
   H2O + adenosine 5'-phosphosulfate ⇌ 2 H(+) + AMP + sulfate  (intracellular)
   Genes: CJJ81176_1596

6. O3-acetyl-L-serine:hydrogen-sulfide 2-amino-2-carboxyethyltransferase (MNXR30965_i), EC 2.5.1.47, 2.5.1.49, 2.5.1.65, 4.2.99.8
   acetate + L-cysteine zwitterion ⇌ O-acetyl-L-serine zwitterion + hydrogen sulfide  (intracellular)
   Genes: CJJ81176_0920

7. acetyl-CoA:L-serine O-acetyltransferase (MNXR4808_i), EC 2.3.1.30
   CoA + O-acetyl-L-serine zwitterion ⇌ acetyl-CoA(4-) + L-serine  (intracellular)
   Genes: CJJ81176_0784

8. Succinyl-CoA:L-homoserine O-succinyltransferase (MNXR3051_i), EC 2.3.1.46
   CoA + O-succinyl-L-homoserinate(1-) ⇌ L-homoserine zwitterion + succinyl-CoA(5-)  (intracellular)
   Genes: CJJ81176_0022